Erwinia_amylovora_CFBP1430_SEED_model (roschlec/phdproject): Galactose metabolism
Organism: Erwinia amylovora CFBP1430
9 reactions and 22 genes.
The model file names no subsystems; reactions are grouped by the subsystem or pathway that their identifiers have in BiGG, VMH, KEGG or MetaCyc, so a group may be only a fragment of its pathway.

reaction | equation | compartment | EC | gene rule | PMID
UDPglucose 4-epimerase | UDP-glucose <=> UDP-galactose | cytosol_0 | 5.1.3.2 | fig|665029.12.peg.5972 or fig|665029.12.peg.2215 or fig|665029.12.peg.5969 or fig|665029.12.peg.2218 | -
UDP-D-galactopyranose furanomutase | UDP-galactose <=> UDP-D-galacto-1,4-furanose | cytosol_0 | 5.4.99.9 | fig|665029.12.peg.5964 or fig|665029.12.peg.2210 | -
UTP alpha D galactose 1 phosphate uridylyltransferase | UTP + D-Galactose 1-phosphate <=> PPi + UDP-galactose | cytosol_0 | 2.7.7.10 | fig|665029.12.peg.4938 or fig|665029.12.peg.1184 | -
sucrose glucohydrolase | H2O + Sucrose => D-Glucose + D-Fructose | cytosol_0 | 3.2.1.10, 3.2.1.20, 3.2.1.48 | fig|665029.12.peg.5598 or fig|665029.12.peg.1844 | -
D-Galactose 6-phosphate ketol-isomerase | 6-Phospho-D-galactose <=> D-Tagatose 6-phosphate | cytosol_0 | 5.3.1.26 | fig|665029.12.peg.5467 or fig|665029.12.peg.1713 | -
ATP:D-tagatose-6-phosphate 1-phosphotransferase | ATP + D-Tagatose 6-phosphate <=> ADP + H+ + D-Tagatose 1,6-biphosphate | cytosol_0 | 2.7.1.11, 2.7.1.144, 2.7.1.56 | (unknown gene and (fig|665029.12.peg.6039 or fig|665029.12.peg.2285)) or (fig|665029.12.peg.3863 or fig|665029.12.peg.109) or (fig|665029.12.peg.1183 or fig|665029.12.peg.4937) | -
Raffinose fructohydrolase | H2O + Melitose => D-Fructose + Melibiose | cytosol_0 | 3.2.1.26 | fig|665029.12.peg.1597 or fig|665029.12.peg.5351 | -
2 dehydro 3 deoxy D galactonate 6 phosphate D glyceraldehyde 3 phosphate lyase pyruvate forming | 2-Dehydro-3-deoxy-D-galactonate 6-phosphate <=> Pyruvate + Glyceraldehyde3-phosphate | cytosol_0 | 4.1.2.21, 4.1.2.55 | fig|665029.12.peg.4177 or fig|665029.12.peg.423 | -
ATP:D-galactose 1-phosphotransferase | ATP + Galactose <=> ADP + H+ + D-Galactose 1-phosphate | cytosol_0 | 2.7.1.6 | fig|665029.12.peg.4937 or fig|665029.12.peg.1183 | -

Genes: fig|665029.12.peg.6039, fig|665029.12.peg.2285, fig|665029.12.peg.3863, fig|665029.12.peg.109, fig|665029.12.peg.1183, fig|665029.12.peg.4937, fig|665029.12.peg.5972, fig|665029.12.peg.2215, fig|665029.12.peg.5969, fig|665029.12.peg.2218, fig|665029.12.peg.5598, fig|665029.12.peg.1844, fig|665029.12.peg.5964, fig|665029.12.peg.2210, fig|665029.12.peg.5467, fig|665029.12.peg.1713, fig|665029.12.peg.4938, fig|665029.12.peg.1184, fig|665029.12.peg.1597, fig|665029.12.peg.5351, fig|665029.12.peg.4177, fig|665029.12.peg.423